One subsystem of 370_genome (pavan-kumar-s/community_modelling), a genome-scale metabolic model of an organism or community that the file does not name: 33 reactions and 4 genes.

1. Butanoate:CoA ligase (AMP-forming), EC 6.2.1.3
   ATP + CoA + Butyrate → H+ + AMP + PPi + Butyryl-CoA  (cytosol)
   Genes: NODE_1_938702_936915 or NODE_1_547696_545921 or NODE_2_264072_262264 or NODE_3_23085_24905
   KEGG R01176; MetaNetX MNXR106852

2. Palmitate:CoA ligase (AMP-forming), EC 6.2.1.3
   ATP + CoA + Palmitate → H+ + AMP + PPi + Palmitoyl-CoA  (cytosol)
   Genes: NODE_1_938702_936915 or NODE_1_547696_545921 or NODE_2_264072_262264 or NODE_3_23085_24905
   KEGG R01280; MetaNetX MNXR99153

3. FACOAL140(ISO), EC 6.2.1.3
   ATP + CoA + fa1 → AMP + PPi + fa1coa  (cytosol)
   Genes: NODE_1_938702_936915 or NODE_1_547696_545921 or NODE_2_264072_262264 or NODE_3_23085_24905

4. FACOAL150(anteiso), EC 6.2.1.3
   ATP + CoA + fa4 → AMP + PPi + fa4coa  (cytosol)
   Genes: NODE_1_938702_936915 or NODE_1_547696_545921 or NODE_2_264072_262264 or NODE_3_23085_24905

5. FACOAL150(ISO), EC 6.2.1.3
   ATP + CoA + fa3 → AMP + PPi + fa3coa  (cytosol)
   Genes: NODE_1_938702_936915 or NODE_1_547696_545921 or NODE_2_264072_262264 or NODE_3_23085_24905

6. FACOAL160(ISO), EC 6.2.1.3
   ATP + CoA + fa6 → AMP + PPi + fa6coa  (cytosol)
   Genes: NODE_1_938702_936915 or NODE_1_547696_545921 or NODE_2_264072_262264 or NODE_3_23085_24905

7. FACOAL170(anteiso), EC 6.2.1.3
   ATP + CoA + fa12 → AMP + PPi + fa12coa  (cytosol)
   Genes: NODE_1_938702_936915 or NODE_1_547696_545921 or NODE_2_264072_262264 or NODE_3_23085_24905

8. FACOAL170(ISO), EC 6.2.1.3
   ATP + CoA + fa11 → AMP + PPi + fa11coa  (cytosol)
   Genes: NODE_1_938702_936915 or NODE_1_547696_545921 or NODE_2_264072_262264 or NODE_3_23085_24905

9. acyl-coenzyme A ligase, EC 6.2.1.3
   ATP + CoA + Myristic acid → H+ + AMP + PPi + Myristoyl-CoA  (cytosol)
   Genes: NODE_1_938702_936915 or NODE_1_547696_545921 or NODE_2_264072_262264 or NODE_3_23085_24905

10. fatty-acid-CoA ligase (decanoate transport via vectoral Co-A coupling), EC 6.2.1.3
   ATP [cytosol] + CoA [cytosol] + H+ [extracellular space] + Decanoate [extracellular space] → 2 H+ [cytosol] + AMP [cytosol] + PPi [cytosol] + Decanoyl-CoA [cytosol]
   Genes: NODE_1_938702_936915 or NODE_1_547696_545921 or NODE_2_264072_262264 or NODE_3_23085_24905

11. fatty-acid-CoA ligase (dodecanoate transport via vectoral Co-A coupling), EC 6.2.1.3
   ATP [cytosol] + CoA [cytosol] + H+ [extracellular space] + ddca [extracellular space] → 2 H+ [cytosol] + AMP [cytosol] + PPi [cytosol] + Lauroyl-CoA [cytosol]
   Genes: NODE_1_938702_936915 or NODE_1_547696_545921 or NODE_2_264072_262264 or NODE_3_23085_24905

12. fatty-acid-CoA ligase (tetradecanoate transport via vectoral Co-A coupling), EC 6.2.1.3
   ATP [cytosol] + CoA [cytosol] + H+ [extracellular space] + Myristic acid [extracellular space] → 2 H+ [cytosol] + AMP [cytosol] + PPi [cytosol] + Myristoyl-CoA [cytosol]
   Genes: NODE_1_938702_936915 or NODE_1_547696_545921 or NODE_2_264072_262264 or NODE_3_23085_24905

13. fatty-acid-CoA ligase (tetradecenoate transport via vectoral Co-A coupling), EC 6.2.1.3
   ATP [cytosol] + CoA [cytosol] + H+ [extracellular space] + tetradecenoate [extracellular space] → H+ [cytosol] + AMP [cytosol] + PPi [cytosol] + Tetradecenoyl-CoA [cytosol]
   Genes: NODE_1_938702_936915 or NODE_1_547696_545921 or NODE_2_264072_262264 or NODE_3_23085_24905

14. fatty-acid-CoA ligase (hexadecanoate transport via vectoral Co-A coupling), EC 6.2.1.3
   ATP [cytosol] + CoA [cytosol] + H+ [extracellular space] + Palmitate [extracellular space] → 2 H+ [cytosol] + AMP [cytosol] + PPi [cytosol] + Palmitoyl-CoA [cytosol]
   Genes: NODE_1_938702_936915 or NODE_1_547696_545921 or NODE_2_264072_262264 or NODE_3_23085_24905

15. fatty-acid-CoA ligase (hexadecenoate transport via vectoral Co-A coupling), EC 6.2.1.3
   ATP [cytosol] + CoA [cytosol] + H+ [extracellular space] + hexadecenoate [extracellular space] → H+ [cytosol] + AMP [cytosol] + PPi [cytosol] + Hexadecenoyl-CoA [cytosol]
   Genes: NODE_1_938702_936915 or NODE_1_547696_545921 or NODE_2_264072_262264 or NODE_3_23085_24905

16. fatty-acid-CoA ligase (octadecanoate transport via vectoral Co-A coupling), EC 6.2.1.3
   ATP [cytosol] + CoA [cytosol] + H+ [extracellular space] + ocdca [extracellular space] → 2 H+ [cytosol] + AMP [cytosol] + PPi [cytosol] + strcoa [cytosol]
   Genes: NODE_1_938702_936915 or NODE_1_547696_545921 or NODE_2_264072_262264 or NODE_3_23085_24905

17. fatty-acid-CoA ligase (octadecenoate transport via vectoral Co-A coupling), EC 6.2.1.3
   ATP [cytosol] + CoA [cytosol] + H+ [extracellular space] + octadecenoate [extracellular space] → H+ [cytosol] + AMP [cytosol] + PPi [cytosol] + Octadecenoyl-CoA [cytosol]
   Genes: NODE_1_938702_936915 or NODE_1_547696_545921 or NODE_2_264072_262264 or NODE_3_23085_24905

18. fatty-acid-CoA ligase (hexanoate transport via vectoral Co-A coupling), EC 6.2.1.3
   ATP [cytosol] + CoA [cytosol] + H+ [extracellular space] + Hexanoate [extracellular space] → 2 H+ [cytosol] + AMP [cytosol] + PPi [cytosol] + Hexanoyl-CoA [cytosol]
   Genes: NODE_1_938702_936915 or NODE_1_547696_545921 or NODE_2_264072_262264 or NODE_3_23085_24905

19. fatty-acid-CoA ligase (octanoate transport via vectoral Co-A coupling), EC 6.2.1.3
   ATP [cytosol] + CoA [cytosol] + H+ [extracellular space] + octanoate [extracellular space] → 2 H+ [cytosol] + AMP [cytosol] + PPi [cytosol] + Octanoyl-CoA [cytosol]
   Genes: NODE_1_938702_936915 or NODE_1_547696_545921 or NODE_2_264072_262264 or NODE_3_23085_24905

20. octanoyl-CoA ligase, EC 6.2.1.3
   ATP + CoA + octanoate → H+ + AMP + PPi + Octanoyl-CoA  (cytosol)
   Genes: NODE_1_938702_936915 or NODE_1_547696_545921 or NODE_2_264072_262264 or NODE_3_23085_24905
   MetaNetX MNXR99205

21. fatty-acid--CoA ligase (octadecynoate), EC 6.2.1.3
   ATP + CoA + octadecynoate → AMP + PPi + Octadecynoyl-CoA  (cytosol)
   Genes: NODE_1_938702_936915 or NODE_1_547696_545921 or NODE_2_264072_262264 or NODE_3_23085_24905

22. acyl-coenzyme A ligase, EC 6.2.1.3
   ATP + CoA + ocdca → H+ + AMP + PPi + strcoa  (cytosol)
   Genes: NODE_1_938702_936915 or NODE_1_547696_545921 or NODE_2_264072_262264 or NODE_3_23085_24905
   MetaNetX MNXR99164

23. acyl-coenzyme A ligase, EC 6.2.1.3
   ATP + CoA + ddca → H+ + AMP + PPi + Lauroyl-CoA  (cytosol)
   Genes: NODE_1_938702_936915 or NODE_1_547696_545921 or NODE_2_264072_262264 or NODE_3_23085_24905
   MetaNetX MNXR120051

24. fatty-acid--CoA ligase (decanoate), peroxisomal, EC 6.2.1.3
   ATP + CoA + Decanoate → H+ + AMP + PPi + Decanoyl-CoA  (cytosol)
   Genes: NODE_1_938702_936915 or NODE_1_547696_545921 or NODE_2_264072_262264 or NODE_3_23085_24905
   MetaNetX MNXR118203

25. fatty-acid--CoA ligase (Iso-C16:1), EC 6.2.1.3
   ATP + CoA + Fatty acid (Iso-C16:1) ⇌ H+ + AMP + PPi + Iso-C16:1 CoA  (cytosol)
   Genes: NODE_1_938702_936915 or NODE_1_547696_545921 or NODE_2_264072_262264 or NODE_3_23085_24905

26. fatty-acid--CoA ligase (anteiso-C17:1), EC 6.2.1.3
   ATP + CoA + Fatty acid (Anteiso-C17:1) ⇌ H+ + AMP + PPi + Anteiso-C17:1 CoA  (cytosol)
   Genes: NODE_1_938702_936915 or NODE_1_547696_545921 or NODE_2_264072_262264 or NODE_3_23085_24905

27. fatty-acid--CoA ligase (Iso-C17:1), EC 6.2.1.3
   ATP + CoA + Fatty acid (Iso-C17:1) ⇌ H+ + AMP + PPi + Iso-C17:1 CoA  (cytosol)
   Genes: NODE_1_938702_936915 or NODE_1_547696_545921 or NODE_2_264072_262264 or NODE_3_23085_24905

28. fatty-acid--CoA ligase (Iso-C14:0), EC 6.2.1.3
   ATP + CoA + fa1 → AMP + PPi + Iso-C14:0 CoA  (cytosol)
   Genes: NODE_1_938702_936915 or NODE_1_547696_545921 or NODE_2_264072_262264 or NODE_3_23085_24905

29. fatty-acid--CoA ligase (anteiso-C15:0), EC 6.2.1.3
   ATP + CoA + fa4 → AMP + PPi + Anteiso-C15:0 CoA  (cytosol)
   Genes: NODE_1_938702_936915 or NODE_1_547696_545921 or NODE_2_264072_262264 or NODE_3_23085_24905

30. fatty-acid--CoA ligase (Iso-C15:0), EC 6.2.1.3
   ATP + CoA + fa3 → AMP + PPi + Iso-C15:0 CoA  (cytosol)
   Genes: NODE_1_938702_936915 or NODE_1_547696_545921 or NODE_2_264072_262264 or NODE_3_23085_24905

31. fatty-acid--CoA ligase (Iso-C16:0), EC 6.2.1.3
   ATP + CoA + fa6 → AMP + PPi + Iso-C16:0 CoA  (cytosol)
   Genes: NODE_1_938702_936915 or NODE_1_547696_545921 or NODE_2_264072_262264 or NODE_3_23085_24905

32. fatty-acid--CoA ligase (Iso-C17:0), EC 6.2.1.3
   ATP + CoA + fa11 → AMP + PPi + Iso-C17:0 CoA  (cytosol)
   Genes: NODE_1_938702_936915 or NODE_1_547696_545921 or NODE_2_264072_262264 or NODE_3_23085_24905

33. acyl coa transferase (c18:1(c9)), EC 6.2.1.3
   ATP + CoA + Oleate → H+ + AMP + PPi + cis-octadec-9-enoyl-coa  (cytosol)
   Genes: NODE_1_938702_936915 or NODE_1_547696_545921 or NODE_2_264072_262264 or NODE_3_23085_24905
   MetaNetX MNXR122919

Subsystem: phosphatidylcholine acyl editing